Chondroitin sulfate degradation in Mus musculus
Subsystem of 1752-0509-4-140-s5 (pvilaca/metabolicmodels), a genome-scale metabolic model of Mus musculus. It holds 44 reactions and 10 genes.

reaction | equation | compartment | EC | gene rule | PMID
Chondroitin sulfate A proteoglycan protease, lysosome (endosome) | Chondroitin sulfate A (GalNAc4S-GlcA) proteoglycan + H2O → Ser-Gly/Ala-X-Gly(l) + Chondroitin sulfate A (GalNAc4S-GlcA), free chain | lysosome | - | - | -
Beta-N-acetylhexosaminidase A, lysosomal | Chondroitin sulfate A (GalNAc4S-GlcA), free chain + 2 H2O → N-Acetyl-D-galactosamine + Chondroitin sulfate A (GalNAc4S-GlcA), degradation product 2 + H+ + Sulfate | lysosome | - | (Hexa) or (Hexa and Hexb) | -
Beta-glucuronidase, lysosomal | Chondroitin sulfate A (GalNAc4S-GlcA), degradation product 2 + H2O → Chondroitin sulfate A (GalNAc4S-GlcA), degradation product 3 + D-Glucuronate | lysosome | - | Gusb | -
N-acetylgalactosamine-4-sulfatase, lysosomal | Chondroitin sulfate A (GalNAc4S-GlcA), degradation product 3 + H2O ⇌ Chondroitin sulfate A (GalNAc4S-GlcA), degradation product 4 + H+ + Sulfate | lysosome | - | (Arsb) or (Arsb) | -
Beta-N-acetylhexosaminidase, lysosomal | Chondroitin sulfate A (GalNAc4S-GlcA), degradation product 4 + H2O → N-Acetyl-D-galactosamine + Chondroitin sulfate A (GalNAc4S-GlcA), degradation product 5 | lysosome | - | (Hexa and Hexb) or (Hexa) or (Hexb) | -
Degradation of proteoglycan linkage region, lysosomal | Chondroitin sulfate A (GalNAc4S-GlcA), degradation product 5 + 4 H2O → 2 D-Galactose + D-Glucuronate + H+ + Sulfate + xyl-D(l) | lysosome | - | - | -
N-acetylgalactosamine-4-sulfatase, lysosomal | Chondroitin sulfate A (GalNAc4S-GlcA), free chain + H2O ⇌ Chondroitin sulfate A (GalNAc4S-GlcA), degradation product 1 + H+ + Sulfate | lysosome | - | (Arsb) or (Arsb) | -
Beta-N-acetylhexosaminidase, lysosomal | Chondroitin sulfate A (GalNAc4S-GlcA), degradation product 1 + H2O → N-Acetyl-D-galactosamine + Chondroitin sulfate A (GalNAc4S-GlcA), degradation product 2 | lysosome | - | (Hexa and Hexb) or (Hexa) or (Hexb) | -
N-acetylgalactosamine-4-sulfatase, lysosomal | Chondroitin sulfate B / dermatan sulfate (IdoA2S-GalNAc4S), free chain + H2O ⇌ Chondroitin sulfate B / dermatan sulfate (IdoA2S-GalNAc4S), degradation product 1 + H+ + Sulfate | lysosome | - | (Arsb) or (Arsb) | -
Beta-N-acetylhexosaminidase, lysosomal | Chondroitin sulfate B / dermatan sulfate (IdoA2S-GalNAc4S), degradation product 1 + H2O → N-Acetyl-D-galactosamine + Chondroitin sulfate B / dermatan sulfate (IdoA2S-GalNAc4S), degradation product 2 | lysosome | - | (Hexa) or (Hexa and Hexb) or (Hexb) | -
Iduronate-2-sulfatase, lysosomal | Chondroitin sulfate B / dermatan sulfate (IdoA2S-GalNAc4S), degradation product 2 + H2O → Chondroitin sulfate B / dermatan sulfate (IdoA2S-GalNAc4S), degradation product 3 + H+ + Sulfate | lysosome | - | (Ids) or (Ids) | -
Alpha-L-iduronidase, lysosomal | Chondroitin sulfate B / dermatan sulfate (IdoA2S-GalNAc4S), degradation product 3 + H2O → Chondroitin sulfate A (GalNAc4S-GlcA), degradation product 3 + L-Iduronate | lysosome | - | Idua | -
N-acetylgalactosamine-4-sulfatase, lysosomal | Chondroitin sulfate E (GalNAc4,6diS-GlcA), free chain + H2O ⇌ Chondroitin sulfate E (GalNAc4,6diS-GlcA), degradation product 1 + H+ + Sulfate | lysosome | - | (Arsb) or (Arsb) | -
N-acetylgalactosamine-6-sulfatase, lysosomal | Chondroitin sulfate E (GalNAc4,6diS-GlcA), degradation product 1 + H2O ⇌ Chondroitin sulfate E (GalNAc4,6diS-GlcA), degradation product 2 + H+ + Sulfate | lysosome | - | (Ctsa) and (Glb1) and (Galns) and (Neu1) | -
Beta-N-acetylhexosaminidase, lysosomal | Chondroitin sulfate E (GalNAc4,6diS-GlcA), degradation product 2 + H2O → N-Acetyl-D-galactosamine + Chondroitin sulfate E (GalNAc4,6diS-GlcA), degradation product 3 | lysosome | - | (Hexa and Hexb) or (Hexb) or (Hexa) | -
Beta-glucuronidase, lysosomal | Chondroitin sulfate E (GalNAc4,6diS-GlcA), degradation product 3 + H2O → Chondroitin sulfate E (GalNAc4,6diS-GlcA), degradation product 4 + D-Glucuronate | lysosome | - | Gusb | -
Beta-N-acetylhexosaminidase A, lysosomal | Chondroitin sulfate E (GalNAc4,6diS-GlcA), degradation product 4 + 3 H2O → N-Acetyl-D-galactosamine + Chondroitin sulfate E (GalNAc4,6diS-GlcA), degradation product 7 + 2 H+ + 2 Sulfate | lysosome | - | (Hexa) or (Hexa and Hexb) | -
Degradation of proteoglycan linkage region, lysosomal | Chondroitin sulfate E (GalNAc4,6diS-GlcA), degradation product 7 + 5 H2O → 2 D-Galactose + D-Glucuronate + 2 H+ + 2 Sulfate + xyl-D(l) | lysosome | - | - | -
N-acetylgalactosamine-4-sulfatase, lysosomal | Chondroitin sulfate E (GalNAc4,6diS-GlcA), degradation product 4 + H2O ⇌ Chondroitin sulfate E (GalNAc4,6diS-GlcA), degradation product 5 + H+ + Sulfate | lysosome | - | (Arsb) or (Arsb) | -
N-acetylgalactosamine-6-sulfatase, lysosomal | Chondroitin sulfate E (GalNAc4,6diS-GlcA), degradation product 5 + H2O ⇌ Chondroitin sulfate E (GalNAc4,6diS-GlcA), degradation product 6 + H+ + Sulfate | lysosome | - | (Ctsa) and (Glb1) and (Galns) and (Neu1) | -
Beta-N-acetylhexosaminidase, lysosomal | Chondroitin sulfate E (GalNAc4,6diS-GlcA), degradation product 6 + H2O → N-Acetyl-D-galactosamine + Chondroitin sulfate E (GalNAc4,6diS-GlcA), degradation product 7 | lysosome | - | (Hexa and Hexb) or (Hexb) or (Hexa) | -
N-acetylgalactosamine-6-sulfatase, lysosomal | Chondroitin sulfate C (GalNAc6S-GlcA), free chain + H2O ⇌ Chondroitin sulfate C (GalNAc6S-GlcA), degradation product 1 + H+ + Sulfate | lysosome | - | (Ctsa) and (Glb1) and (Galns) and (Neu1) | -
Beta-N-acetylhexosaminidase, lysosomal | Chondroitin sulfate C (GalNAc6S-GlcA), degradation product 1 + H2O → N-Acetyl-D-galactosamine + Chondroitin sulfate C (GalNAc6S-GlcA), degradation product 2 | lysosome | - | (Hexa) or (Hexa and Hexb) or (Hexb) | -
Beta-glucuronidase, lysosomal | Chondroitin sulfate C (GalNAc6S-GlcA), degradation product 2 + H2O → Chondroitin sulfate C (GalNAc6S-GlcA), degradation product 3 + D-Glucuronate | lysosome | - | Gusb | -
Beta-N-acetylhexosaminidase A, lysosomal | Chondroitin sulfate C (GalNAc6S-GlcA), degradation product 3 + 2 H2O → N-Acetyl-D-galactosamine + Chondroitin sulfate C (GalNAc6S-GlcA), degradation product 5 + H+ + Sulfate | lysosome | - | (Hexa) or (Hexa and Hexb) | -
Degradation of proteoglycan linkage region, lysosomal | Chondroitin sulfate C (GalNAc6S-GlcA), degradation product 5 + 4 H2O → 2 D-Galactose + D-Glucuronate + H+ + Sulfate + xyl-D(l) | lysosome | - | - | -
N-acetylgalactosamine-6-sulfatase, lysosomal | Chondroitin sulfate C (GalNAc6S-GlcA), degradation product 3 + H2O ⇌ Chondroitin sulfate C (GalNAc6S-GlcA), degradation product 4 + H+ + Sulfate | lysosome | - | (Ctsa) and (Glb1) and (Galns) and (Neu1) | -
Beta-N-acetylhexosaminidase, lysosomal | Chondroitin sulfate C (GalNAc6S-GlcA), degradation product 4 + H2O → N-Acetyl-D-galactosamine + Chondroitin sulfate C (GalNAc6S-GlcA), degradation product 5 | lysosome | - | (Hexa) or (Hexa and Hexb) or (Hexb) | -
N-acetylgalactosamine-6-sulfatase, lysosomal | Chondroitin sulfate D (GlcNAc6S-GlcA2S), free chain + H2O ⇌ Chondroitin sulfate D (GlcNAc6S-GlcA2S), degradation product 1 + H+ + Sulfate | lysosome | - | (Ctsa) and (Glb1) and (Galns) and (Neu1) | -
Beta-N-acetylhexosaminidase, lysosomal | Chondroitin sulfate D (GlcNAc6S-GlcA2S), degradation product 1 + H2O → N-Acetyl-D-galactosamine + Chondroitin sulfate D (GlcNAc6S-GlcA2S), degradation product 2 | lysosome | - | (Hexa and Hexb) or (Hexb) or (Hexa) | -
Glucuronate-2-sulfatase, lysosomal | Chondroitin sulfate D (GlcNAc6S-GlcA2S), degradation product 2 + H2O → Chondroitin sulfate D (GlcNAc6S-GlcA2S), degradation product 3 + H+ + Sulfate | lysosome | - | - | -
Beta-glucuronidase, lysosomal | Chondroitin sulfate D (GlcNAc6S-GlcA2S), degradation product 3 + H2O → Chondroitin sulfate D (GlcNAc6S-GlcA2S), degradation product 4 + D-Glucuronate | lysosome | - | Gusb | -
Beta-N-acetylhexosaminidase A, lysosomal | Chondroitin sulfate D (GlcNAc6S-GlcA2S), degradation product 4 + 2 H2O → N-Acetyl-D-galactosamine + Chondroitin sulfate D (GlcNAc6S-GlcA2S), degradation product 6 + H+ + Sulfate | lysosome | - | (Hexa) or (Hexa and Hexb) | -
Glucuronate-2-sulfatase, lysosomal | Chondroitin sulfate D (GlcNAc6S-GlcA2S), degradation product 6 + H2O → Chondroitin sulfate C (GalNAc6S-GlcA), degradation product 5 + H+ + Sulfate | lysosome | - | - | -
N-acetylgalactosamine-6-sulfatase, lysosomal | Chondroitin sulfate D (GlcNAc6S-GlcA2S), degradation product 4 + H2O ⇌ Chondroitin sulfate D (GlcNAc6S-GlcA2S), degradation product 5 + H+ + Sulfate | lysosome | - | (Ctsa) and (Glb1) and (Galns) and (Neu1) | -
Beta-N-acetylhexosaminidase, lysosomal | Chondroitin sulfate D (GlcNAc6S-GlcA2S), degradation product 5 + H2O → N-Acetyl-D-galactosamine + Chondroitin sulfate D (GlcNAc6S-GlcA2S), degradation product 6 | lysosome | - | (Hexa and Hexb) or (Hexb) or (Hexa) | -
Chondroitin sulfate B proteoglycan protease, lysosome (endosome) | Chondroitin sulfate B / dermatan sulfate (IdoA2S-GalNAc4S) proteoglycan + H2O → Ser-Gly/Ala-X-Gly(l) + Chondroitin sulfate B / dermatan sulfate (IdoA2S-GalNAc4S), free chain | lysosome | - | - | -
Beta-N-acetylhexosaminidase A, lysosomal | Chondroitin sulfate B / dermatan sulfate (IdoA2S-GalNAc4S), free chain + 2 H2O → N-Acetyl-D-galactosamine + Chondroitin sulfate B / dermatan sulfate (IdoA2S-GalNAc4S), degradation product 2 + H+ + Sulfate | lysosome | - | (Hexa) or (Hexa and Hexb) | -
Chondroitin sulfate C proteoglycan protease, lysosome (endosome) | Chondroitin sulfate C (GalNAc6S-GlcA) proteoglycan + H2O → Ser-Gly/Ala-X-Gly(l) + Chondroitin sulfate C (GalNAc6S-GlcA), free chain | lysosome | - | - | -
Beta-N-acetylhexosaminidase A, lysosomal | Chondroitin sulfate C (GalNAc6S-GlcA), free chain + 2 H2O → N-Acetyl-D-galactosamine + Chondroitin sulfate C (GalNAc6S-GlcA), degradation product 2 + H+ + Sulfate | lysosome | - | (Hexa) or (Hexa and Hexb) | -
Chondroitin sulfate D proteoglycan protease, lysosome (endosome) | Chondroitin sulfate D (GlcNAc6S-GlcA2S) proteoglycan + H2O → Ser-Gly/Ala-X-Gly(l) + Chondroitin sulfate D (GlcNAc6S-GlcA2S), free chain | lysosome | - | - | -
Beta-N-acetylhexosaminidase A, lysosomal | Chondroitin sulfate D (GlcNAc6S-GlcA2S), free chain + 2 H2O → N-Acetyl-D-galactosamine + Chondroitin sulfate D (GlcNAc6S-GlcA2S), degradation product 2 + H+ + Sulfate | lysosome | - | (Hexa) or (Hexa and Hexb) | -
Chondroitin sulfate E proteoglycan protease, lysosome (endosome) | Chondroitin sulfate E (GalNAc4,6diS-GlcA) proteoglycan + H2O → Ser-Gly/Ala-X-Gly(l) + Chondroitin sulfate E (GalNAc4,6diS-GlcA), free chain | lysosome | - | - | -
Beta-N-acetylhexosaminidase A, lysosomal | Chondroitin sulfate E (GalNAc4,6diS-GlcA), free chain + 3 H2O → N-Acetyl-D-galactosamine + Chondroitin sulfate E (GalNAc4,6diS-GlcA), degradation product 3 + 2 H+ + 2 Sulfate | lysosome | - | (Hexa) or (Hexa and Hexb) | -

Genes: Gusb, Idua, Hexa, Hexb, Ids, Arsb, Ctsa, Glb1, Galns, Neu1